modelseedpy_model_04 (C-CoMP-STC/GEM-mit1002): Riboflavin metabolism
Organism: an organism or community that the file does not name
9 reactions and 6 genes.
The model file names no subsystems; reactions are grouped by the subsystem or pathway that their identifiers have in BiGG, VMH, KEGG or MetaCyc, so a group may be only a fragment of its pathway.

- D-Ribulose5-phosphate -> Formate + H+ + 3-4-dihydroxy-2-butanone4-phosphate in the cytosol. D-ribulose 5-phosphate formate-lyase (L-3,4-dihydroxybutan-2-one 4-phosphate-forming) (EC 4.1.99.12), encoded by 2608.
- 4--1-D-Ribitylamino-5-aminouracil + 3-4-dihydroxy-2-butanone4-phosphate -> 2 H2O + Phosphate + H+ + 6-7-Dimethyl-8--1-D-ribityllumazine in the cytosol. 5-amino-6-(D-ribitylamino)uracil butanedionetransferase (EC 2.5.1.78), encoded by 2607.
- H+ + 2 6-7-Dimethyl-8--1-D-ribityllumazine -> Riboflavin + 4--1-D-Ribitylamino-5-aminouracil in the cytosol. 6,7-Dimethyl-8-(1-D-ribityl)lumazine:6,7-dimethyl-8-(1-D-ribityl)lumazine 2,3-butanediyltransferase (EC 2.5.1.9), encoded by 2609.
- ATP + Riboflavin -> ADP + FMN + H+ in the cytosol. ATP:riboflavin 5'-phosphotransferase (EC 2.7.1.26), encoded by 2653.
- ATP + FMN -> PPi + FAD in the cytosol. ATP:FMN adenylyltransferase (EC 2.7.7.2), encoded by 2653.
- 3 H2O + GTP -> PPi + Formate + 3 H+ + 2,5-Diamino-6-(5'-phosphoribosylamino)-4-pyrimidineone in the cytosol. GTP 7,8-8,9-dihydrolase (diphosphate-forming) (EC 3.5.4.25), encoded by 138 or 2608.
- H2O + H+ + 2,5-Diamino-6-(5'-phosphoribosylamino)-4-pyrimidineone -> NH3 + 5-Amino-6--5-phosphoribosylaminouracil in the cytosol. 2,5-Diamino-6-hydroxy-4-(5-phosphoribosylamino)-pyrimidine 2-aminohydrolase (EC 3.5.4.26), encoded by 2610.
- NADP + 5-Amino-6--5-phosphoribitylaminouracil <-> NADPH + H+ + 5-Amino-6--5-phosphoribosylaminouracil in the cytosol. 5-amino-6-(5-phosphoribitylamino)uracil:NADP+ 1'-oxidoreductase (EC 1.1.1.193), encoded by 2610.
- H2O + H+ + 2,5-diamino-6-ribitylamino-4(3H)-pyrimidinone 5'-phosphate -> NH3 + 5-Amino-6--5-phosphoribitylaminouracil in the cytosol. 2,5-diamino-6-ribitylamino-4(3H)-pyrimidinone 5'-phosphate deaminase (EC 3.5.4.-), encoded by 2610.

Genes: 2608, 138, 2653, 2607, 2609, 2610